# Cardiolipin Biosynthesis CL(i-15:0/17:0/18:2(9Z,11Z)/20:0) (SMP0317683)

Organism: Mus musculus
Category: Metabolite Pathway / Metabolic

## Summary
Cardiolipin (CL) is an important component of the inner mitochondrial membrane where it constitutes about 20% of the total lipid composition. It is essential for the optimal function of numerous enzymes that are involved in mitochondrial energy metabolism (Wikipedia). Cardiolipin biosynthesis occurs mainly in the mitochondria, but there also exists an alternative synthesis route for CDP-diacylglycerol that takes place in the endoplasmic reticulum. This second route may supplement this pathway. All membrane-localized enzymes are coloured dark green in the image. First, dihydroxyacetone phosphate (or glycerone phosphate) from glycolysis is used by the cytosolic enzyme glycerol-3-phosphate dehydrogenase [NAD(+)] to synthesize sn-glycerol 3-phosphate. Second, the mitochondrial outer membrane enzyme glycerol-3-phosphate acyltransferase esterifies an acyl-group to the sn-1 position of sn-glycerol 3-phosphate to form 1-acyl-sn-glycerol 3-phosphate (lysophosphatidic acid or LPA). Third, the enzyme 1-acyl-sn-glycerol-3-phosphate acyltransferase converts LPA into phosphatidic acid (PA or 1,2-diacyl-sn-glycerol 3-phosphate) by esterifying an acyl-group to the sn-2 position of the glycerol backbone. PA is then transferred to the inner mitochondrial membrane to continue cardiolipin synthesis. Fourth, magnesium-dependent phosphatidate cytidylyltransferase catalyzes the conversion of PA into CDP-diacylglycerol. Fifth, CDP-diacylglycerol--glycerol-3-phosphate 3-phosphatidyltransferase synthesizes phosphatidylglycerophosphate (PGP). Sixth, phosphatidylglycerophosphatase and protein-tyrosine phosphatase dephosphorylates PGP to form phosphatidylglycerol (PG). Last, cardiolipin synthase catalyzes the synthesis of cardiolipin by transferring a phosphatidyl group from a second CDP-diacylglycerol to PG. It requires a divalent metal cation cofactor.

## Reactions among these elements
1. Dihydroxyacetone phosphate + NADH => Glycerol 3-phosphate + NAD; enzyme: Glycerol-3-phosphate dehydrogenase [NAD(+)], cytoplasmic (Gpd1)
2. Isopentadecanoyl-CoA + Glycerol 3-phosphate => Coenzyme A + LysoPA(i-15:0/0:0); enzyme: Glycerol-3-phosphate acyltransferase

## Proteins
Glycerol-3-phosphate dehydrogenase [NAD(+)], cytoplasmic (Gpd1, P13707); Glycerol-3-phosphate dehydrogenase [NAD(+)], cytoplasmic (Gpd1, Q5DTS5); 1-Acyl-sn-glycerol-3-phosphate acyltransferase epsilon (Agpat5, Q9D1E8); 1-acyl-sn-glycerol-3-phosphate acyltransferase epsilon (Agpat5, Q8CGN6); Phosphatidate cytidylyltransferase 2 (Cds2, Q99L43); Phosphatidate cytidylyltransferase 2 (Cds2, Q6NSU1); CDP-diacylglycerol--glycerol-3-phosphate 3-phosphatidyltransferase, mitochondrial (Pgs1, Q8BHF7); CDP-diacylglycerol--glycerol-3-phosphate 3-phosphatidyltransferase, mitochondrial (Pgs1, Q8R4R7); Phosphatidylglycerophosphatase and protein-tyrosine phosphatase 1 (Ptpmt1, Q66GT5); Phosphatidylglycerophosphatase and protein-tyrosine phosphatase 1 (Ptpmt1, Q9D622); Glycerol-3-phosphate acyltransferase; Cardiolipin synthase

## Genes in the diagram
Gpam, Crls1

## Metabolites
Coenzyme A; Cytidine monophosphate; Cytidine triphosphate; Dihydroxyacetone phosphate; Glycerol 3-phosphate; Heptadecanoyl-CoA; Hydrogen Ion; Isopentadecanoyl-CoA; LysoPA(i-15:0/0:0); NAD; NADH; PG(16:0/16:0); Phosphate; Pyrophosphate; Water

## References
PMID 3027100, PMID 3755721, PMID 3015943, PMID 1721057, PMID 16682971, PMID 16141072